One subsystem of Ponti (uditakankananonononono/mega27-02-virtual-cell), a genome-scale metabolic model of an organism or community that the file does not name: 7 reactions and 14 genes.
The model file names no subsystems; reactions are grouped by the subsystem or pathway that their identifiers have in BiGG, VMH, KEGG or MetaCyc, so a group may be only a fragment of its pathway.

1. Alanine racemase, EC 5.1.1.1
   L-Alanine <-> D-Alanine  (cytosol)
   Genes: CA264_03130 or CA264_05130 or CA264_06290 or CA264_06410 or CA264_15355

2. L-alanine transaminase, EC 2.6.1.2
   2-Oxoglutarate + L-Alanine <-> L-Glutamate + Pyruvate  (cytosol)
   Genes: CA264_06065 or CA264_13325

3. Aspartate transaminase, EC 2.6.1.1
   2-Oxoglutarate + L-Aspartate <-> L-Glutamate + Oxaloacetate  (cytosol)
   Genes: CA264_01120 or CA264_06065 or CA264_06365 or CA264_13325 or CA264_15855

4. L-asparaginase, EC 3.5.1.1, 3.5.1.38, 3.5.5.4
   L-Asparagine + H2O -> L-Aspartate + Ammonium  (periplasm)
   Genes: CA264_03920

5. L-asparaginase, EC 3.5.1.1, 3.5.1.38, 3.5.5.4
   L-Asparagine + H2O -> L-Aspartate + Ammonium  (cytosol)
   Genes: CA264_03920 or CA264_20335

6. Asparagine synthase (glutamine-hydrolysing), EC 6.3.5.4
   L-Aspartate + ATP + L-Glutamine + H2O -> AMP + L-Asparagine + L-Glutamate + H+ + Diphosphate  (cytosol)
   Genes: CA264_12365

7. L-aspartase, EC 4.3.1.1
   L-Aspartate -> Fumarate + Ammonium  (cytosol)
   Genes: CA264_18450

Subsystem: Alanine and Aspartate Metabolism